Cysteine Metabolism in Pseudomonas putida KT2440
Subsystem of iJNP4SB_ME_simplified (SBGlab/PET2PHA), a genome-scale metabolic model of Pseudomonas putida KT2440. It holds 10 reactions and 16 genes.
The model file names no subsystems; reactions are grouped by the subsystem or pathway that their identifiers have in BiGG, VMH, KEGG or MetaCyc, so a group may be only a fragment of its pathway.

1. adenylyl sulfate kinase, EC 2.7.1.25
   ATP + Adenosine 5 phosphosulfate → ADP + H + 3 Phosphoadenylyl sulfate  (cytosol)
   Genes: PP_1303 and PP_1304

2. phosphoadenylyl sulfate reductase thioredoxin, EC 1.8.4.8
   Reduced_thioredoxin + 3 Phosphoadenylyl sulfate → 2 H + Adenosine 3 5 bisphosphate + Oxidized_thioredoxin + Sulfite  (cytosol)
   Genes: (PP_2328 and PP_0510) or (PP_2328 and PP_5069) or (PP_2328 and PP_5215)

3. 3 5 bisphosphate nucleotidase, EC 3.1.3.7, 3.1.3.97
   H2O + Adenosine 3 5 bisphosphate → Phosphate + AMP  (cytosol)
   Genes: PP_0261

4. S sulfo L cysteine sulfite lyase
   2 Reduced_glutathione + S Sulfo L cysteine ⇌ H + L_Cysteine + Sulfite + Oxidized_glutathione  (cytosol)

5. Cysteine Desulfhydrase, EC 4.4.1.1, 4.4.1.28, 4.4.1.8
   H2O + L_Cysteine → Ammonium + Pyruvate + Hydrogen_sulfide  (cytosol)

6. cysteine synthase, EC 2.5.1.47, 2.5.1.65
   O Acetyl L serine + Hydrogen_sulfide → H + Acetate + L_Cysteine  (cytosol)
   Genes: PP_4571 or PP_1654 Closed in the default model.

7. phosphoadenylyl sulfate reductase glutaredoxin, EC 1.8.4.8
   glutaredoxin reduced + 3 Phosphoadenylyl sulfate → 2 H + Adenosine 3 5 bisphosphate + glutaredoxin oxidized + Sulfite  (cytosol)
   Genes: (PP_2328 and PP_5054) or (PP_2328 and PP_2958)

8. alanyl aminopeptidase cys gly, EC 3.4.11.1, 3.4.11.2, 3.4.11.23
   H2O + Cys_Gly → Glycine + L_Cysteine  (cytosol)
   Genes: PP_2017 or PP_0980

9. L cysteine sulfinic acid desulfurase, EC 4.1.1.12, 4.4.1.1
   2 H + 3 Sulfino L alanine → L_Alanine + sulfur_dioxide  (cytosol)
   Genes: PP_1529

10. serine O acetyltransferase, EC 2.3.1.30
   Acetyl_CoA + L_Serine ⇌ Coenzyme_A + O Acetyl L serine  (cytosol)
   Genes: PP_0840 or PP_0228

Genes: PP_1303, PP_1304, PP_2017, PP_0980, PP_0261, PP_4571, PP_1654, PP_1529, PP_2328, PP_0510, PP_5069, PP_5215, PP_5054, PP_2958, PP_0840, PP_0228